105219.63 (emmamglass/ProbioticsAndWomensHealth): Galactose metabolism
Organism: Ralstonia mannitolilytica
6 reactions and 13 genes.
The model file names no subsystems; reactions are grouped by the subsystem or pathway that their identifiers have in BiGG, VMH, KEGG or MetaCyc, so a group may be only a fragment of its pathway.
Gene identifiers with a prefix, such as dka:DKAM_1095, appear to be sequence matches in KEGG and can belong to other species.

1. 4-epimerase, EC 5.1.3.2
   UDP-glucose <-> UDP-galactose  (cytosol)
   Genes: dka:DKAM_1095 or brq:CIT40_21990 or rmn:TK49_21820 or dax:FDQ92_03765 or ery:CP97_12025 or bsol:FSW04_18620 or pkb:B4V02_05250

2. D-Galactonate hydro-lyase, EC 4.2.1.6
   D-Galactonate -> 2-Dehydro-3-deoxy-D-galactonate + H2O  (cytosol)
   Genes: rmn:TK49_06675

3. ATP:2-dehydro-3-deoxy-galactonokinase, EC 2.7.1.178, 2.7.1.58
   ATP + 2-Dehydro-3-deoxy-D-galactonate <-> ADP + H+ + 2-Dehydro-3-deoxy-D-galactonate 6-phosphate  (cytosol)
   Genes: rmn:TK49_06635

4. 2-Dehydro-3-Deoxy-D-Galactonate-6-Phosphate D-Glyceraldehyde-3-Phosphate-Lyase (Pyruvate-Forming), EC 4.1.2.21, 4.1.2.55
   2-Dehydro-3-deoxy-D-galactonate 6-phosphate <-> Pyruvate + Glyceraldehyde3-phosphate  (cytosol)
   Genes: rmn:TK49_06670

5. Sucrose Alpha-Glucohydrolase, EC 3.2.1.10, 3.2.1.20, 3.2.1.26
   Sucrose + H2O <-> D-Fructose + ALPHA-D-GLUCOSE  (cytosol)
   Genes: dco:SAMEA4475696_1400 or rmn:TK49_09650

6. Lactose galactohydrolase, EC 3.2.1.108
   beta-Lactose + H2O <-> beta D-Galactose + ALPHA-D-GLUCOSE  (cytosol)
   Genes: kpnk:BN49_2708